Aminosugar metabolism in Bifidobacterium longum NCC2705
Subsystem of AGORA 1.03 Bifidobacterium longum NCC2705, a genome-scale metabolic model of Bifidobacterium longum NCC2705. It holds 9 reactions and 10 genes.

1. N-Acetylglucosamine-6-Phosphate Deacetylase, EC 3.5.1.25
   N-acetyl-D-glucosamine 6-phosphate(2-) + H2O → acetate + D-Glucosamine 6-phosphate  (cytosol)
   Genes: 206672.9.peg.202

2. Glucosamine-6-Phosphate Deaminase, EC 3.5.99.6
   D-Glucosamine 6-phosphate + H2O → D-Fructose 6-phosphate + Ammonium  (cytosol)
   Genes: 206672.9.peg.201

3. Glutamine-Fructose-6-Phosphate Transaminase, EC 2.6.1.16
   D-Fructose 6-phosphate + L-glutamine → D-Glucosamine 6-phosphate + L-glutamate(1-)  (cytosol)
   Genes: 206672.9.peg.887

4. Hexosaminidase, EC 3.2.1.52
   N,N-diacetylchitobiose + H2O ⇌ 2 N-acetyl-D-glucosamine  (cytosol)
   Genes: 206672.9.peg.735

5. N-Acetylglucosamine 2-Epimerase, EC 5.1.3.8
   N-acetyl-D-glucosamine ⇌ N-acetyl-D-mannosamine  (cytosol)
   Genes: 206672.9.peg.194

6. UDP-N-Acetylglucosamine Diphosphorylase, EC 2.7.7.23
   N-Acetyl-D-glucosamine 1-phosphate + H+ + UTP → Diphosphate + UDP-N-acetyl-alpha-D-glucosamine(2-)  (cytosol)
   Genes: 206672.9.peg.668

7. UDP-N-Acetylglucosamine 4-Epimerase, EC 5.1.3.2, 5.1.3.7
   UDP-N-acetyl-alpha-D-glucosamine(2-) ⇌ UDP-N-acetyl-D-galactosamine(2-)  (cytosol)
   Genes: 206672.9.peg.1699 or 206672.9.peg.1726

8. UDP-N-acetylglucosamine 1-carboxyvinyltransferase (EC 2.5.1.7)
   Phosphoenolpyruvate + UDP-N-acetyl-alpha-D-glucosamine(2-) ⇌ phosphate + UDP-N-acetyl-3-O-(1-carboxyvinyl)-D-glucosamine  (cytosol)
   Genes: 206672.9.peg.1554

9. UDPgalactopyranose mutase, EC 5.4.99.9
   UDP-D-galactose(2-) → UDP-D-galacto-1,4-furanose  (cytosol)
   Genes: 206672.9.peg.1529